One subsystem of EMBL GEMs Bifidobacterium scardovii JCM 12489 DSM 13734, a genome-scale metabolic model of Bifidobacterium scardovii JCM 12489 DSM 13734: 3 reactions and 2 genes.
The model file names no subsystems; reactions are grouped by the subsystem or pathway that their identifiers have in BiGG, VMH, KEGG or MetaCyc, so a group may be only a fragment of its pathway.

reaction | equation | compartment | EC | gene rule | PMID
4 carboxy 2 hydroxymuconate 6 semialdehyde dehydrogenase | H2O + NAD+ + 2-Hydroxy-5-carboxymethylmuconate-Semialdehyde → 2 H+ + NADH + 5-Carboxymethyl-2-hydroxymuconate | cytosol | 1.2.1.60 | - | -
2-hydroxyhepta-2,4-diene-1,7-dioate isomerase | 2-Hydroxyhepta-2-4-dienedioate ⇌ 2-Oxohept-3-ene-1,7-dioate | cytosol | - | BBSC_RS01300 | -
2-oxo-hept-3-ene-1,7-dioate hydratase | H2O + 2-Oxohept-3-ene-1,7-dioate → 2,4-Dihydroxyhept-2-enedioate | cytosol | 4.2.1.- | BBSC_RS10705 | -

Subsystem: Tyrosine metabolism